One subsystem of Chemical_SBO_model_complete_after_complete_adding_reactions (manuelgloeckler/ncmw), a genome-scale metabolic model of an organism or community that the file does not name: 183 reactions and 4 genes.
The model file names no subsystems; reactions are grouped by the subsystem or pathway that their identifiers have in BiGG, VMH, KEGG or MetaCyc, so a group may be only a fragment of its pathway.

1. 23cAMP transport via diffusion (extracellular to periplasm)
   2',3'-Cyclic AMP [extracellular space] <=> 2',3'-Cyclic AMP [periplasm]
   Genes: NP_438308.1

2. 23cCMP transport via diffusion (extracellular to periplasm)
   2',3'-Cyclic CMP [extracellular space] <=> 2',3'-Cyclic CMP [periplasm]
   Genes: NP_438308.1

3. 23cGMP transport via diffusion (extracellular to periplasm)
   2',3'-Cyclic GMP [extracellular space] <=> 2',3'-Cyclic GMP [periplasm]
   Genes: NP_438308.1

4. 23cUMP transport via diffusion (extracellular to periplasm)
   2',3'-Cyclic UMP [extracellular space] <=> 2',3'-Cyclic UMP [periplasm]
   Genes: NP_438308.1

5. 3AMP transport via diffusion (extracellular to periplasm)
   3'-AMP [extracellular space] <=> 3'-AMP [periplasm]
   Genes: NP_438308.1

6. 3CMP transport via diffusion (extracellular to periplasm)
   3'-cmp [extracellular space] <=> 3'-cmp [periplasm]
   Genes: NP_438308.1

7. 3GMP transport via diffusion (extracellular to periplasm)
   3'-GMP [extracellular space] <=> 3'-GMP [periplasm]
   Genes: NP_438308.1

8. 3-hydroxypropionate transport via diffusion (extracellular to periplasm)
   3-Hydroxypropanoate [extracellular space] <=> 3-Hydroxypropanoate [periplasm]
   Genes: NP_438308.1

9. LalaDgluMdap (tripeptide) transport via diffusion (extracellular to periplasm)
   L-alanine-D-glutamate-meso-2,6-diaminoheptanedioate [extracellular space] <=> L-alanine-D-glutamate-meso-2,6-diaminoheptanedioate [periplasm]
   Genes: NP_438308.1

10. 3UMP transport via diffusion (extracellular to periplasm)
   3'-UMP [extracellular space] <=> 3'-UMP [periplasm]
   Genes: NP_438308.1

11. 4-hydroxyphenylacetaldehyde transport via diffusion (extracellular to periplasm)
   4-Hydroxyphenylacetaldehyde [extracellular space] <=> 4-Hydroxyphenylacetaldehyde [periplasm]
   Genes: NP_438308.1

12. LalaDgluMdapDala (pentapeptide) transport via diffusion (extracellular to periplasm)
   L-alanine-D-glutamate-meso-2,6-diaminoheptanedioate-D-alanine [extracellular space] <=> L-alanine-D-glutamate-meso-2,6-diaminoheptanedioate-D-alanine [periplasm]
   Genes: NP_438308.1

13. 4-aminobutyrate transport via diffusion (extracellular to periplasm)
   4-Aminobutanoate [extracellular space] <=> 4-Aminobutanoate [periplasm]
   Genes: NP_438308.1

14. Acetoacetate transport via diffusion (extracellular to periplasm)
   Acetoacetate [extracellular space] <=> Acetoacetate [periplasm]
   Genes: NP_438308.1

15. Acetaldehyde transport via diffusion (extracellular to periplasm)
   Acetaldehyde [extracellular space] <=> Acetaldehyde [periplasm]
   Genes: NP_438308.1

16. N-Acetyl-D-glucosamine transport via diffusion (extracellular to periplasm)
   N-Acetyl-D-glucosamine [extracellular space] <=> N-Acetyl-D-glucosamine [periplasm]
   Genes: NP_438308.1

17. N-acetyl-D-mannosamine transport via diffusion (extracellular to periplasm)
   N-Acetyl-D-mannosamine [extracellular space] <=> N-Acetyl-D-mannosamine [periplasm]
   Genes: NP_438308.1

18. N-acetylmuramate transport via diffusion (extracellular to periplasm)
   N-Acetylmuramate [extracellular space] => N-Acetylmuramate [periplasm]
   Genes: NP_438308.1

19. O-Acetyl-L-serine transport via diffusion (extracellular to periplasm)
   O-Acetyl-L-serine [extracellular space] <=> O-Acetyl-L-serine [periplasm]
   Genes: NP_438308.1

20. Acetate transport via diffusion (extracellular to periplasm)
   Acetate [extracellular space] <=> Acetate [periplasm]
   Genes: NP_438308.1

21. Adenine transport via diffusion (extracellular to periplasm)
   Adenine [extracellular space] <=> Adenine [periplasm]
   Genes: NP_438308.1

22. Agmatine transport via diffusion (extracellular to periplasm)
   Agmatine [extracellular space] <=> Agmatine [periplasm]
   Genes: NP_438308.1

23. D-alanyl-D-alanine (DalaDala) transport via diffusion (extracellular to periplasm)
   D-Alanyl-D-alanine [extracellular space] <=> D-Alanyl-D-alanine [periplasm]
   Genes: NP_438308.1

24. L-alanine transport via diffusion (extracellular to periplasm)
   L-Alanine [extracellular space] <=> L-Alanine [periplasm]
   Genes: NP_438308.1

25. AMP transport via diffusion (extracellular to periplasm)
   AMP [extracellular space] <=> AMP [periplasm]
   Genes: NP_438308.1

26. GlcNAc-anhMurNAc transport via diffusion (extracellular to periplasm)
   N-Acetyl-D-glucosamine(anhydrous)N-Acetylmuramic acid [extracellular space] <=> N-Acetyl-D-glucosamine(anhydrous)N-Acetylmuramic acid [periplasm]
   Genes: NP_438308.1

27. L-arabinose transport via diffusion (extracellular to periplasm)
   L-Arabinose [extracellular space] <=> L-Arabinose [periplasm]
   Genes: NP_438308.1

28. L-arginine transport via diffusion (extracellular to periplasm)
   L-Arginine [extracellular space] <=> L-Arginine [periplasm]
   Genes: NP_438308.1

29. L-ascorbate transport via diffusion (extracellular to periplasm)
   L-Ascorbate [extracellular space] <=> L-Ascorbate [periplasm]
   Genes: NP_438308.1

30. L-asparagine transport via diffusion (extracellular to periplasm)
   L-Asparagine [extracellular space] <=> L-Asparagine [periplasm]
   Genes: NP_438308.1

31. L-aspartate transport via diffusion (extracellular to periplasm)
   L-Aspartate [extracellular space] <=> L-Aspartate [periplasm]
   Genes: NP_438308.1

32. Butyrate transport via diffusion (extracellular to periplasm)
   Butyrate (n-C4:0) [extracellular space] <=> Butyrate (n-C4:0) [periplasm]
   Genes: NP_438308.1

33. Calcium (Ca+2) transport via diffusion (extracellular to periplasm), EC 3.6.3.8
   Calcium [extracellular space] <=> Calcium [periplasm]
   Genes: NP_438308.1

34. L-Cysteinylglycine transport via diffusion (extracellular to periplasm)
   Cys-Gly [extracellular space] <=> Cys-Gly [periplasm]
   Genes: NP_438308.1

35. Choline transport via diffusion (extracellular to periplasm)
   Choline [extracellular space] <=> Choline [periplasm]
   Genes: NP_438308.1

36. Chitobiose transport via diffusion (extracellular to periplasm)
   N,N'-diacetylchitobiose [extracellular space] <=> N,N'-diacetylchitobiose [periplasm]
   Genes: NP_438308.1

37. Chloride (Cl-1) transport via diffusion (extracellular to periplasm)
   Chloride [extracellular space] <=> Chloride [periplasm]
   Genes: NP_438308.1

38. CMP transport via diffusion (extracellular to periplasm)
   CMP [extracellular space] <=> CMP [periplasm]
   Genes: NP_438308.1

39. Chloramphenicol transport via diffusion (extracellular to periplasm)
   Chloramphenicol [extracellular space] <=> Chloramphenicol [periplasm]
   Genes: NP_438308.1

40. CO2 transport via diffusion (extracellular to periplasm)
   CO2 [extracellular space] <=> CO2 [periplasm]
   Genes: NP_438308.1

41. Cobalt (Co+2) transport via diffusion (extracellular to periplasm)
   Co2+ [extracellular space] <=> Co2+ [periplasm]
   Genes: NP_438308.1

42. Copper (Cu+2) transport via diffusion (extracellular to periplasm)
   Cu2+ [extracellular space] <=> Cu2+ [periplasm]
   Genes: NP_438308.1

43. L-cysteine transport via diffusion (extracellular to periplasm)
   L-Cysteine [extracellular space] <=> L-Cysteine [periplasm]
   Genes: NP_438308.1

44. Cytidine transport via diffusion (extracellular to periplasm)
   Cytidine [extracellular space] <=> Cytidine [periplasm]
   Genes: NP_438308.1

45. D-Alanine transport via diffusion (extracellular to periplasm)
   D-Alanine [extracellular space] <=> D-Alanine [periplasm]
   Genes: NP_438308.1

46. DAMP transport via diffusion (extracellular to periplasm)
   DAMP [extracellular space] <=> DAMP [periplasm]
   Genes: NP_438308.1

47. D-arabinose transport via diffusion (extracellular to periplasm)
   D Arabinose [extracellular space] <=> D Arabinose [periplasm]
   Genes: NP_438308.1

48. Decanoate transport via diffusion (extracellular to periplasm)
   Decanoate (n-C10:0) [extracellular space] <=> Decanoate (n-C10:0) [periplasm]
   Genes: NP_438308.1

49. DCMP transport via diffusion (extracellular to periplasm)
   DCMP [extracellular space] <=> DCMP [periplasm]
   Genes: NP_438308.1

50. DGMP transport via diffusion (extracellular to periplasm)
   DGMP [extracellular space] <=> DGMP [periplasm]
   Genes: NP_438308.1

51. Deoxyguanosine transport via diffusion (extracellular to periplasm)
   Deoxyguanosine [extracellular space] <=> Deoxyguanosine [periplasm]
   Genes: NP_438308.1

52. Dihydroxyacetone transport via diffusion (extracellular to periplasm)
   Dihydroxyacetone [extracellular space] <=> Dihydroxyacetone [periplasm]
   Genes: NP_438308.1

53. DIMP transport via diffusion (extracellular to periplasm)
   DIMP [extracellular space] <=> DIMP [periplasm]
   Genes: NP_438308.1

54. Deoxyinosine transport via diffusion (extracellular to periplasm)
   Deoxyinosine [extracellular space] <=> Deoxyinosine [periplasm]
   Genes: NP_438308.1

55. D-lactate transport via diffusion (extracellular to periplasm)
   D-Lactate [extracellular space] <=> D-Lactate [periplasm]
   Genes: NP_438308.1

56. Dimethyl sulfoxide transport via diffusion (extracellular to periplasm)
   Dimethyl sulfoxide [extracellular space] <=> Dimethyl sulfoxide [periplasm]
   Genes: NP_438308.1

57. Dimethyl sulfide transport via diffusion (extracellular to periplasm)
   Dimethyl sulfide [extracellular space] <=> Dimethyl sulfide [periplasm]
   Genes: NP_438308.1

58. Doxorubicin transport via diffusion (extracellular to periplasm)
   Doxorubicin [extracellular space] <=> Doxorubicin [periplasm]
   Genes: NP_438308.1

59. DTMP transport via diffusion (extracellular to periplasm)
   DTMP [extracellular space] <=> DTMP [periplasm]
   Genes: NP_438308.1

60. DUMP transport via diffusion (extracellular to periplasm)
   DUMP [extracellular space] <=> DUMP [periplasm]
   Genes: NP_438308.1

61. Ethanolamine transport via diffusion (extracellular)
   Ethanolamine [extracellular space] <=> Ethanolamine [periplasm]
   Genes: NP_438308.1

62. Ethanol transport via diffusion (extracellular to periplasm)
   Ethanol [extracellular space] <=> Ethanol [periplasm]
   Genes: NP_438308.1

63. Formaldehyde transport via diffusion (extracellular to periplasm)
   Formaldehyde [extracellular space] <=> Formaldehyde [periplasm]
   Genes: NP_438308.1

64. Iron (II) transport via diffusion (extracellular to periplasm)
   Fe2+ [extracellular space] <=> Fe2+ [periplasm]
   Genes: NP_438308.1

65. Iron (III) transport via diffusion (extracellular to periplasm)
   Fe3+ [extracellular space] <=> Fe3+ [periplasm]
   Genes: NP_438308.1

66. Formate transport via diffusion (extracellular to periplasm)
   Formate [extracellular space] <=> Formate [periplasm]
   Genes: NP_438308.1

67. D-fructose transport via diffusion (extracellular to periplasm)
   D-Fructose [extracellular space] <=> D-Fructose [periplasm]
   Genes: NP_438308.1

68. D-fructuronate transport via diffusion (extracellular)
   D-Fructuronate [extracellular space] <=> D-Fructuronate [periplasm]
   Genes: NP_438308.1

69. L-fucose transport via diffusion (extracellular to periplasm)
   L-Fucose [extracellular space] <=> L-Fucose [periplasm]
   Genes: NP_438308.1

70. Fumarate transport via diffusion (extracellular to periplasm)
   Fumarate [extracellular space] <=> Fumarate [periplasm]
   Genes: NP_438308.1

71. Fusidic acid transport via diffusion (extracellular to periplasm)
   Fusidic acid [extracellular space] <=> Fusidic acid [periplasm]
   Genes: NP_438308.1

72. Glycero-3-phosphocholine transport via diffusion (extracellular to periplasm)
   Sn-Glycero-3-phosphocholine [extracellular space] <=> Sn-Glycero-3-phosphocholine [periplasm]
   Genes: NP_438308.1

73. Glycero-3-phosphoethanolamine transport via diffusion (extracellular to periplasm)
   Sn-Glycero-3-phosphoethanolamine [extracellular space] <=> Sn-Glycero-3-phosphoethanolamine [periplasm]
   Genes: NP_438308.1

74. Glycerophoglycerol transport via diffusion (extracellular to periplasm)
   Glycerophosphoglycerol [extracellular space] <=> Glycerophosphoglycerol [periplasm]
   Genes: NP_438308.1

75. Glycero-3-phospho-1-inositol transport via diffusion (extracellular to periplasm)
   Sn-Glycero-3-phospho-1-inositol [extracellular space] <=> Sn-Glycero-3-phospho-1-inositol [periplasm]
   Genes: NP_438308.1

76. Glycerophosphserine transport via diffusion (extracellular to periplasm)
   Glycerophosphoserine [extracellular space] <=> Glycerophosphoserine [periplasm]
   Genes: NP_438308.1

77. Beta D-galactose transport via diffusion (extracellular to periplasm)
   Beta D-Galactose [extracellular space] <=> Beta D-Galactose [periplasm]
   Genes: NP_438308.1

78. D-galactose transport via diffusion (extracellular to periplasm)
   D-Galactose [extracellular space] <=> D-Galactose [periplasm]
   Genes: NP_438308.1

79. Galactitol transport via diffusion (extracellular to periplasm)
   Galactitol [extracellular space] <=> Galactitol [periplasm]
   Genes: NP_438308.1

80. D-glucosamine transport via diffusion (extracellular to periplasm)
   D-Glucosamine [extracellular space] <=> D-Glucosamine [periplasm]
   Genes: NP_438308.1

81. D-gluconate transport via diffusion (extracellular to periplasm)
   D-Gluconate [extracellular space] <=> D-Gluconate [periplasm]
   Genes: NP_438308.1

82. Glucose transport via diffusion (extracellular to periplasm)
   D-Glucose [extracellular space] <=> D-Glucose [periplasm]
   Genes: NP_438308.1

83. D-glucuronat transport via diffusion (extracellular to periplasm)
   D-Glucuronate [extracellular space] <=> D-Glucuronate [periplasm]
   Genes: NP_438308.1

84. L-glutamine transport via diffusion (extracellular to periplasm)
   L-Glutamine [extracellular space] <=> L-Glutamine [periplasm]
   Genes: NP_438308.1

85. L-glutamate transport via diffusion (extracellular to periplasm)
   L-Glutamate [extracellular space] <=> L-Glutamate [periplasm]
   Genes: NP_438308.1

86. Glyceraldehyde transport via diffusion (extracellular to periplasm)
   D-Glyceraldehyde [extracellular space] <=> D-Glyceraldehyde [periplasm]
   Genes: NP_438308.1

87. Glycine betaine transport via diffusion (extracellular to periplasm)
   Glycine betaine [extracellular space] <=> Glycine betaine [periplasm]
   Genes: NP_438308.1

88. Glycerol-2-phosphate transport via diffusion (extracellular to periplasm)
   Glycerol 2-phosphate [extracellular space] <=> Glycerol 2-phosphate [periplasm]
   Genes: NP_438308.1

89. Glycerol-3-phosphate transport via diffusion (extracellular to periplasm)
   Glycerol 3-phosphate [extracellular space] <=> Glycerol 3-phosphate [periplasm]
   Genes: NP_438308.1

90. Glycolate transport via diffusion (extracellular to periplasm)
   Glycolate [extracellular space] <=> Glycolate [periplasm]
   Genes: NP_438308.1

91. Glycerol transport via diffusion (extracellular to periplasm)
   Glycerol [extracellular space] <=> Glycerol [periplasm]
   Genes: NP_438308.1

92. Glycine transport via diffusion (extracellular to periplasm)
   Glycine [extracellular space] <=> Glycine [periplasm]
   Genes: NP_438308.1

93. GMP transport via diffusion (extracellular to periplasm)
   GMP [extracellular space] <=> GMP [periplasm]
   Genes: NP_438308.1

94. Guanosine transport via diffusion (extracellular to periplasm)
   Guanosine [extracellular space] <=> Guanosine [periplasm]
   Genes: NP_438308.1

95. Glutathione transport via diffusion (extracellular to periplasm)
   Reduced glutathione [extracellular space] <=> Reduced glutathione [periplasm]
   Genes: NP_438308.1

96. Hydrogen peroxide transport via diffusion (external)
   Hydrogen peroxide [extracellular space] <=> Hydrogen peroxide [periplasm]
   Genes: NP_438308.1

97. H2O transport via diffusion (extracellular to periplasm)
   H2O [extracellular space] <=> H2O [periplasm]
   Genes: G_NP_438308_1 or NP_438542.1 or NP_439322.1 (can also be spontaneous)

98. H2s transport via diffusion (extracellular to periplasm)
   Hydrogen sulfide [extracellular space] <=> Hydrogen sulfide [periplasm]
   Genes: NP_438308.1

99. Hydrogen transport via diffusion (extracellular to periplasm)
   H2 [extracellular space] <=> H2 [periplasm]
   Genes: NP_438308.1

100. L-histidine transport via diffusion (extracellular to periplasm)
   L-Histidine [extracellular space] <=> L-Histidine [periplasm]
   Genes: NP_438308.1

101. Proton transport via diffusion (extracellular to periplasm)
   H+ [extracellular space] <=> H+ [periplasm]
   Genes: NP_438308.1

102. Hexanoate transport via diffusion (extracellular to periplasm)
   Hexanoate (n-C6:0) [extracellular space] <=> Hexanoate (n-C6:0) [periplasm]
   Genes: NP_438308.1

103. Hypoxanthine transport via diffusion (extracellular to periplasm)
   Hypoxanthine [extracellular space] <=> Hypoxanthine [periplasm]
   Genes: NP_438308.1

104. L-isoleucine transport via diffusion (extracellular to periplasm)
   L-Isoleucine [extracellular space] <=> L-Isoleucine [periplasm]
   Genes: NP_438308.1

105. IMP transport via diffusion (extracellular to periplasm)
   IMP [extracellular space] <=> IMP [periplasm]
   Genes: NP_438308.1

106. Indole transport via diffusion (extracellular to periplasm)
   Indole [extracellular space] <=> Indole [periplasm]
   Genes: NP_438308.1

107. Inositol transport via diffusion (extracellular to periplasm)
   Myo-Inositol [extracellular space] <=> Myo-Inositol [periplasm]
   Genes: NP_438308.1

108. Potassium transport via diffusion (extracellular to periplasm)
   Potassium [extracellular space] <=> Potassium [periplasm]
   Genes: NP_438308.1

109. L-alanyl-L-glutamate transport via diffusion (extracellular to periplasm)
   L-alanine-L-glutamate [extracellular space] <=> L-alanine-L-glutamate [periplasm]
   Genes: NP_438308.1

110. Lactose transport via diffusion (extracellular to periplasm)
   Lactose [extracellular space] <=> Lactose [periplasm]
   Genes: NP_438308.1

111. L-leucine transport via diffusion (extracellular to periplasm)
   L-Leucine [extracellular space] <=> L-Leucine [periplasm]
   Genes: NP_438308.1

112. L-lactate transport via diffusion (extracellular to periplasm)
   L-Lactate [extracellular space] <=> L-Lactate [periplasm]
   Genes: NP_438308.1

113. Malate transport via diffusion (extracellular to periplasm)
   L-Malate [extracellular space] <=> L-Malate [periplasm]
   Genes: NP_438308.1

114. 2-O-alpha-mannosyl-D-glycerate transport via diffusion (extracellular to periplasm)
   2(alpha-D-Mannosyl)-D-glycerate [extracellular space] <=> 2(alpha-D-Mannosyl)-D-glycerate [periplasm]
   Genes: NP_438308.1

115. D-mannose transport via diffusion (extracellular to periplasm)
   D-Mannose [extracellular space] <=> D-Mannose [periplasm]
   Genes: NP_438308.1

116. Melibiose transport via diffusion (extracellular to periplasm)
   Melibiose [extracellular space] <=> Melibiose [periplasm]
   Genes: NP_438308.1

117. Methanol transport via diffusion (extracellular to periplasm)
   Methanol [extracellular space] <=> Methanol [periplasm]
   Genes: NP_438308.1

118. L-methionine transport via diffusion (extracellular to periplasm)
   L-Methionine [extracellular space] <=> L-Methionine [periplasm]
   Genes: NP_438308.1

119. Magnesium (Mg+2) transport via diffusion (extracellular to periplasm)
   Magnesium [extracellular space] <=> Magnesium [periplasm]
   Genes: NP_438308.1

120. Minocycline transport via diffusion (extracellular to periplasm)
   Minocycline [extracellular space] <=> Minocycline [periplasm]
   Genes: NP_438308.1

121. Mannitol transport via diffusion (extracellular to periplasm)
   D-Mannitol [extracellular space] <=> D-Mannitol [periplasm]
   Genes: NP_438308.1

122. Manganese (Mn+2) transport via diffusion (extracellular to periplasm)
   Mn2+ [extracellular space] <=> Mn2+ [periplasm]
   Genes: NP_438308.1

123. Molybdate transport via diffusion (extracellular to periplasm)
   Molybdate [extracellular space] <=> Molybdate [periplasm]
   Genes: NP_438308.1

124. Methanesulfonate transport via diffusion (extracellular to periplasm)
   Methanesulfonate [extracellular space] <=> Methanesulfonate [periplasm]
   Genes: NP_438308.1

125. Nitrious oxide transport via diffusion (extracellular to periplasm)
   Nitrous oxide [extracellular space] <=> Nitrous oxide [periplasm]
   Genes: NP_438308.1

126. Nicotinic acid transport via diffusion (extracellular to periplasm)
   Nicotinate [extracellular space] <=> Nicotinate [periplasm]
   Genes: NP_438308.1

127. Sodium transport via diffusion (extracellular to periplasm)
   Sodium [extracellular space] <=> Sodium [periplasm]
   Genes: NP_438308.1

128. Ammonia transport via diffusion (extracellular to periplasm)
   Ammonium [extracellular space] <=> Ammonium [periplasm]
   Genes: G_NP_438308_1 (can also be spontaneous)

129. Nickel transport via diffusion (extracellular to periplasm)
   Nickel [extracellular space] <=> Nickel [periplasm]
   Genes: NP_438308.1

130. NMN transport via diffusion (extracellular to periplasm)
   NMN [extracellular space] <=> NMN [periplasm]
   Genes: NP_438308.1

131. Nitrite transport via diffusion (extracellular to periplasm)
   Nitrite [extracellular space] <=> Nitrite [periplasm]
   Genes: NP_438308.1

132. Nitrate transport via diffusion (extracellular to periplasm)
   Nitrate [extracellular space] <=> Nitrate [periplasm]
   Genes: NP_438308.1

133. Nitric oxide transport via diffusion (extracellular to periplasm)
   Nitric oxide [extracellular space] <=> Nitric oxide [periplasm]
   Genes: NP_438308.1

134. Oxygen transport via diffusion (extracellular to periplasm)
   O2 [extracellular space] <=> O2 [periplasm]
   Genes: NP_438308.1

135. Octanoate transport via diffusion (extracellular to periplasm)
   Octanoate (n-C8:0) [extracellular space] <=> Octanoate (n-C8:0) [periplasm]
   Genes: NP_438308.1

136. Ornithine transport via diffusion (extracellular to periplasm)
   Ornithine [extracellular space] <=> Ornithine [periplasm]
   Genes: NP_438308.1

137. Orotate transport via diffusion (extracellular to periplasm)
   Orotate [extracellular space] <=> Orotate [periplasm]
   Genes: NP_438308.1

138. Phenethylacetaldehyde transport via diffusion (extracellular to periplasm)
   Phenylacetaldehyde [extracellular space] <=> Phenylacetaldehyde [periplasm]
   Genes: NP_438308.1

139. Phosphate transport via diffusion (extracellular to periplasm)
   Phosphate [extracellular space] <=> Phosphate [periplasm]
   Genes: NP_438308.1

140. Pantothenate transport via diffusion (extracellular to periplasm)
   (R)-Pantothenate [extracellular space] <=> (R)-Pantothenate [periplasm]
   Genes: NP_438308.1

141. Propanal transport via diffusion (extracellular to periplasm)
   Propanal [extracellular space] <=> Propanal [periplasm]
   Genes: NP_438308.1

142. Propionate transport via diffusion
   Propionate (n-C3:0) [extracellular space] <=> Propionate (n-C3:0) [periplasm]
   Genes: NP_438308.1

143. 3-phenylpropionate transport via diffusion (extracellular to periplasm)
   Phenylpropanoate [extracellular space] <=> Phenylpropanoate [periplasm]
   Genes: NP_438308.1

144. L-Prolinylglycine transport via diffusion (extracellular to periplasm)
   L-Prolinylglycine [extracellular space] <=> L-Prolinylglycine [periplasm]
   Genes: NP_438308.1

145. L-proline transport via diffusion (extracellular to periplasm)
   L-Proline [extracellular space] <=> L-Proline [periplasm]
   Genes: NP_438308.1

146. Phospho-L-serine transport via diffusion (extracellular to periplasm)
   O-Phospho-L-serine [extracellular space] <=> O-Phospho-L-serine [periplasm]
   Genes: NP_438308.1

147. Putrescine transport via diffusion (extracellular to periplasm)
   Putrescine [extracellular space] <=> Putrescine [periplasm]
   Genes: NP_438308.1

148. Pyridoxamine transport via diffusion (extracellular)
   Pyridoxamine [extracellular space] <=> Pyridoxamine [periplasm]
   Genes: NP_438308.1

149. Pyridoxine transport via diffusion (extracellular)
   Pyridoxine [extracellular space] <=> Pyridoxine [periplasm]
   Genes: NP_438308.1

150. Pyruvate transport via diffusion (extracellular to periplasm)
   Pyruvate [extracellular space] <=> Pyruvate [periplasm]
   Genes: NP_438308.1

151. Quinate transport via diffusion (extracellular to periplasm)
   Quinate [extracellular space] <=> Quinate [periplasm]
   Genes: NP_438308.1

152. Ribose 5-phosphate transport via diffusion (extracellular to periplasm)
   Alpha-D-Ribose 5-phosphate [extracellular space] <=> Alpha-D-Ribose 5-phosphate [periplasm]
   Genes: NP_438308.1

153. Ribose transport via diffusion (extracellular to periplasm)
   D-Ribose [extracellular space] <=> D-Ribose [periplasm]
   Genes: NP_438308.1

154. D-sorbitol transport via diffusion (extracellular to periplasm)
   D-Sorbitol [extracellular space] <=> D-Sorbitol [periplasm]
   Genes: NP_438308.1

155. L-serine transport via diffusion (extracellular to periplasm)
   L-Serine [extracellular space] <=> L-Serine [periplasm]
   Genes: NP_438308.1

156. Sulfite transport via diffusion (extracellular to periplasm)
   Sulfite [extracellular space] <=> Sulfite [periplasm]
   Genes: NP_438308.1

157. Sulfate transport via diffusion (extracellular to periplasm)
   Sulfate [extracellular space] <=> Sulfate [periplasm]
   Genes: NP_438308.1

158. Spermidine transport via diffusion (extracellular to periplasm)
   Spermidine [extracellular space] <=> Spermidine [periplasm]
   Genes: NP_438308.1

159. Succinate transport via diffusion (extracellular to periplasm)
   Succinate [extracellular space] <=> Succinate [periplasm]
   Genes: NP_438308.1

160. Sucrose transport transport via diffusion (extracellular to periplasm)
   Sucrose [extracellular space] <=> Sucrose [periplasm]
   Genes: NP_438308.1

161. D-tartrate transport via diffusion (extracellular to periplasm)
   D-tartrate [extracellular space] <=> D-tartrate [periplasm]
   Genes: NP_438308.1

162. Tetrathionate transport via diffusion extracellular to periplasm
   Tetrathionate [extracellular space] <=> Tetrathionate [periplasm]
   Genes: NP_438308.1

163. Thymidine transport via diffusion (extracellular to periplasm)
   Thymidine [extracellular space] <=> Thymidine [periplasm]
   Genes: NP_438308.1

164. Thiamine transport via diffusion (extracellular to periplasm)
   Thiamin [extracellular space] <=> Thiamin [periplasm]
   Genes: NP_438308.1

165. Phospho-L-threonine transport via diffusion (extracellular to periplasm)
   L-Threonine O-3-phosphate [extracellular space] <=> L-Threonine O-3-phosphate [periplasm]
   Genes: NP_438308.1

166. L-threonine transport via diffusion (extracellular to periplasm)
   L-Threonine [extracellular space] <=> L-Threonine [periplasm]
   Genes: NP_438308.1

167. Trimethylamine N-oxide transport via diffusion (extracellular to periplasm)
   Trimethylamine N-oxide [extracellular space] <=> Trimethylamine N-oxide [periplasm]
   Genes: NP_438308.1

168. Trimethylamine transport via diffusion (extracellular to periplasm)
   Trimethylamine [extracellular space] <=> Trimethylamine [periplasm]
   Genes: NP_438308.1

169. Trehalose transport via diffusion (extracellular to periplasm)
   Trehalose [extracellular space] <=> Trehalose [periplasm]
   Genes: NP_438308.1

170. L-tryptophan transport via diffusion (extracellular to periplasm)
   L-Tryptophan [extracellular space] <=> L-Tryptophan [periplasm]
   Genes: NP_438308.1

171. Thiosulfate transport via diffusion (extracellular to periplasm)
   Thiosulfate [extracellular space] <=> Thiosulfate [periplasm]
   Genes: NP_438308.1

172. Tetracycline transport via diffusion (extracellular to periplasm)
   Tetracycline [extracellular space] <=> Tetracycline [periplasm]
   Genes: NP_438308.1

173. Tyramine transport via diffusion (extracellular to periplasm)
   Tyramine [extracellular space] <=> Tyramine [periplasm]
   Genes: NP_438308.1

174. Phopho-L-tyrosine transport via diffusion (extracellular to periplasm)
   Phosphotyrosine [extracellular space] <=> Phosphotyrosine [periplasm]
   Genes: NP_438308.1

175. L-tyrosine transport via diffusion (extracellular to periplasm)
   L-Tyrosine [extracellular space] <=> L-Tyrosine [periplasm]
   Genes: NP_438308.1

176. Urea transport via diffusion (extracellular to periplasm)
   Urea [extracellular space] <=> Urea [periplasm]
   Genes: NP_438308.1

177. L-valine transport via diffusion (extracellular to periplasm)
   L-Valine [extracellular space] <=> L-Valine [periplasm]
   Genes: NP_438308.1

178. Xanthine transport via diffusion (extracellular to periplasm)
   Xanthine [extracellular space] <=> Xanthine [periplasm]
   Genes: NP_438308.1

179. XMP transport via diffusion (extracellular to periplasm)
   Xanthosine 5'-phosphate [extracellular space] <=> Xanthosine 5'-phosphate [periplasm]
   Genes: NP_438308.1

180. Xanthosine transport via diffusion (extracellular to periplasm)
   Xanthosine [extracellular space] <=> Xanthosine [periplasm]
   Genes: NP_438308.1

181. D-xylose transport via diffusion (extracellular to periplasm)
   D-Xylose [extracellular space] <=> D-Xylose [periplasm]
   Genes: NP_438308.1

182. L-xylulose transport via diffusion (extracellular to periplasm)
   L-Xylulose [extracellular space] <=> L-Xylulose [periplasm]
   Genes: NP_438308.1

183. Zinc (Zn+2) transport via diffusion (extracellular to periplasm)
   Zinc [extracellular space] <=> Zinc [periplasm]
   Genes: NP_438308.1

Subsystem: Transport, Outer Membrane Porin